The Consensus Genome-Scale Metabolic Model of Kluyveromyces marxianus (LabFisUFV/KmarxianusEthanol): Glycerolipid metabolism
Organism: Kluyveromyces marxianus
17 reactions and 28 genes.

1. Phospholipid:1,2-diacyl-sn-glycerol O-acyltransferase, EC 2.3.1.158
   1,2-diacyl-sn-glycerol + phospholipid → lysophospholipid + triglyceride  (mitochondrion)
   Genes: LRO1

2. Phospholipid:1,2-diacyl-sn-glycerol O-acyltransferase, EC 2.3.1.158
   1,2-diacyl-sn-glycerol + phospholipid → lysophospholipid + triglyceride  (endoplasmic Reticulum)
   Genes: LRO1

3. Glycerol:NAD+ oxidoreductase, EC 1.1.1.21, 1.1.1.72
   glycerol + NAD ⇌ D-glyceraldehyde + H+ + NADH  (cytoplasm)
   Genes: ARA1 or XYL1 or YPR1 or YPR1

4. Glycerol:NADP+ oxidoreductase, EC 1.1.1.2, 1.1.1.21, 1.1.1.72
   D-glyceraldehyde + H+ + NADPH → glycerol + NADP(+)  (cytoplasm)
   Genes: ADH1 or ADH2 or ADH3 or ADH4 or ADH6 or GRE2

5. ATP:glycerol 3-phosphotransferase, EC 2.7.1.30
   ATP + glycerol → ADP + glycerol 3-phosphate + H+  (cytoplasm)
   Genes: GUT1

6. sn-glycerol-3-phosphate phosphohydrolase, EC 3.1.3.21
   glycerol 3-phosphate + H2O → glycerol + phosphate  (cytoplasm)
   Genes: RHR2

7. glycerol:NAD+ 2-oxidoreductase, EC 1.1.1.6
   glycerol + NAD ⇌ glycerone + H+ + NADH  (cytoplasm)
   Genes: YPR1 or YPR1

8. ATP:glycerone phosphotransferase, EC 2.7.1.29
   ATP + glycerone → ADP + dihydroxyacetone phosphate + H+  (cytoplasm)
   Genes: DAK1

9. acyl-CoA:sn-glycerol-3-phosphate 1-O-acyltransferase, EC 2.3.1.15
   acyl-CoA + glycerol 3-phosphate → 1-acyl-sn-glycerol 3-phosphate + CoA  (cytoplasm)
   Genes: GPT2 or SCT1

10. acyl-CoA:1-acyl-sn-glycerol-3-phosphate 2-O-acyltransferase, EC 2.3.1.51
   1-acyl-sn-glycerol 3-phosphate + acyl-CoA → CoA + phosphatidate  (cytoplasm)
   Genes: ALE1 or SLC1 or TGL4

11. 1,2-Diacyl-sn-glycerol 3-phosphate phosphohydrolase, EC 3.1.3.4
   H2O + phosphatidate → 1,2-diacyl-sn-glycerol + phosphate  (cytoplasm)
   Genes: DPP1

12. Phospholipid:1,2-diacyl-sn-glycerol O-acyltransferase, EC 2.3.1.158
   1,2-diacyl-sn-glycerol + phospholipid → lysophospholipid + triglyceride  (cytoplasm)
   Genes: LRO1

13. Triacylglycerol acylhydrolase, EC 3.1.1.3
   H2O + triglyceride → 1,2-diacyl-sn-glycerol + fatty acid  (cytoplasm)
   Genes: ATG15 or KLMA_60413 or KLMA_60415 or KLMA_60426 or LDH1 or TGL2 or TGL3 or TGL4

14. acyl-CoA:1,2-diacyl-sn-glycerol O-acyltransferase, EC 2.3.1.20
   1,2-diacyl-sn-glycerol + acyl-CoA → CoA + triglyceride  (cytoplasm)
   Genes: DGA1

15. 1,2-diacyl-sn-glycerol acylhydrolase, EC 3.1.1.3
   1,2-diacyl-sn-glycerol + H2O → 1-acylglycerol + fatty acid  (cytoplasm)
   Genes: ATG15 or KLMA_60413 or KLMA_60415 or KLMA_60426 or LDH1 or TGL2 or TGL3 or TGL4

16. 1-acylglycerol acylhydrolase, EC 3.1.1.23
   1-acylglycerol + H2O → fatty acid + glycerol  (cytoplasm)
   Genes: YJU3

17. Acyl-CoA:2-acylglycerol O-acyltransferase, EC 2.3.1.22
   1-acylglycerol + acyl-CoA → 1,2-diacyl-sn-glycerol + CoA  (cytoplasm)
   Genes: DGA1

Genes: ARA1, XYL1, YPR1, LRO1, RHR2, GUT1, GPT2, SCT1, DAK1, ADH1, ADH2, ADH3, ADH4, ADH6, GRE2, YJU3, DPP1, ALE1, SLC1, TGL4, ATG15, KLMA_60413, KLMA_60415, KLMA_60426, LDH1, TGL2, TGL3, DGA1